I46 (AGStecher/OMM12-Resource): sucrose degradation IV (sucrose phosphorylase)
Organism: [Clostridium] innocuum
12 reactions and 2 genes.

reaction | equation | compartment | EC | gene rule | PMID
ATP:D-fructose 6-phosphotransferase | ATP + D-Fructose → H+ + ADP + D-fructose-6-phosphate | cytosol | 2.7.1.4 | - | -
D-glucose-6-phosphate aldose-ketose-isomerase | D-glucose-6-phosphate ⇌ D-fructose-6-phosphate | cytosol | 5.3.1.9 | - | -
beta-D-Glucose 6-phosphate ketol-isomerase | beta-D-Glucose 6-phosphate ⇌ D-fructose-6-phosphate | cytosol | 5.3.1.9 | - | -
alpha-D-Glucose 1-phosphate 1,6-phosphomutase | Glucose-1-phosphate ⇌ D-glucose-6-phosphate | cytosol | 5.4.2.2, 2.7.5.1 | QQR24911_1 | -
alpha-D-Glucose 6-phosphate ketol-isomerase | D-glucose-6-phosphate ⇌ beta-D-Glucose 6-phosphate | cytosol | 5.3.1.9 | - | -
alpha-D-glucose 1,6-phosphomutase | Glucose-1-phosphate ⇌ beta-D-Glucose 6-phosphate | cytosol | 5.4.2.2, 2.7.5.1 | QQR24911_1 | -
D-Ribose 1,5-phosphomutase | Ribose 1-phosphate ⇌ ribose-5-phosphate | cytosol | 5.4.2.7, 2.7.5.6 | QQR24911_1 or QQR25685_1 | -
alpha-D-Hexose 1-phosphate 1,6-phosphomutase | alpha-D-Hexose 1-phosphate ⇌ alpha-D-Hexose 6-phosphate | cytosol | 5.4.2.2, 2.7.5.1 | QQR24911_1 | -
ATP:D-fructose 6-phosphotransferase | ATP + D-Fructose → H+ + ADP + 6-O-phosphonato-beta-D-fructofuranose | cytosol | 2.7.1.4 | - | -
alpha-D-Glucose 6-phosphate ketol-isomerase | 6-O-phosphonato-alpha-D-glucopyranose ⇌ 6-O-phosphonato-beta-D-fructofuranose | cytosol | 5.3.1.9 | - | -
D-Ribose 1,5-phosphomutase | Ribose 1-phosphate ⇌ alpha-D-Ribose 5-phosphate | cytosol | 5.4.2.7, 2.7.5.6 | QQR24911_1 or QQR25685_1 | -
ATP:D-fructose 6-phosphotransferase | ATP + FRUCTOSE → H+ + ADP + 6-O-phosphonato-beta-D-fructofuranose | cytosol | 2.7.1.4 | - | -

Genes: QQR24911_1, QQR25685_1